AGORA2 Helicobacter pylori GAMchJs114i: N-glycan degradation
Organism: Helicobacter pylori GAMchJs114i
3 reactions and 3 genes.
Reactions are grouped by the subsystem they have in other AGORA2 strains.

- CMP-N-acetyl-beta-neuraminate(2-) + alpha-N-acetylneuraminosyl-(2->3)-beta-D-galactosyl-(1->4)-beta-D-glucosylceramide(1-) ⇌ CMP + GD3 + proton in the cytoplasm. CMP-N-acetylneuraminate:alpha-N-acetylneuraminyl-2,3-beta-D-galactoside alpha-2,8-N-acetylneuraminyltransferase, encoded by HMPREF1432_RS02965.
- alpha-N-Acetylneuraminyl-2,3-beta-D-galactosyl-R + CMP-N-acetyl-beta-neuraminate(2-) ⇌ alpha-N-Acetylneuraminyl-2,8-alpha-N-acetylneuraminyl-2,3-beta-D- galactosyl-R + CMP + proton in the cytoplasm. CMP-N-acetylneuraminate:alpha-N-acetylneuraminyl-2,3-beta-D-galactoside alpha-2,8-N-acetylneuraminyltransferase, encoded by HMPREF1432_RS02965.
- D-Galactosyl-1,4-beta-D-glucosyl-R + UDP-D-galactose(2-) ⇌ D-Galactosyl-1,3-beta-D-galactosyl-1,4-beta-D-glucosyl-R + proton + UDP in the cytoplasm. UDP-alpha-D-galactose:D-galactosyl-(1->4)-beta-D-glucosyl-R 3-beta-galactosyltransferase, encoded by HMPREF1432_RS08880 or WP_001973976.1.